pcYeast (hongzhonglu/Unified_Yeast_GEMs_Database): Reactions with no subsystem (part 96 of 154)
Organism: Saccharomyces cerevisiae S288C
16594 reactions and 677 genes.

12011. biosynthesis of YNL037C Peptide (YNL037C_translation)
   1592 H2O + 870 ATP + 722 GTP + 4 Ala-tRNA(GCA) + 11 Ala-tRNA(GCC) + 2 Ala-tRNA(GCG) + 12 Ala-tRNA(GCU) + 13 Arg-tRNA(AGA) + 2 Arg-tRNA(CGU) + 10 Asn-tRNA(AAC) + 9 Asn-tRNA(AAU) + 10 Asp-tRNA(GAC) + 8 Asp-tRNA(GAU) + 6 Gln-tRNA(CAA) + 2 Gln-tRNA(CAG) + 18 Glu-tRNA(GAA) + 4 Glu-tRNA(GAG) + 8 Gly-tRNA(GGC) + 2 Gly-tRNA(GGG) + 21 Gly-tRNA(GGU) + 2 His-tRNA(CAC) + 8 His-tRNA(CAU) + 5 Ile-tRNA(AUA) + 14 Ile-tRNA(AUC) + 13 Ile-tRNA(AUU) + 6 Leu-tRNA(CUA) + 2 Leu-tRNA(CUG) + 4 Leu-tRNA(CUU) + 6 Leu-tRNA(UUA) + 10 Leu-tRNA(UUG) + 9 Lys-tRNA(AAA) + 17 Lys-tRNA(AAG) + Met1-tRNA(AUG1) + 7 Met2-tRNA(AUG) + 7 Phe-tRNA(UUC) + 5 Phe-tRNA(UUU) + 4 Pro-tRNA(CCA) + Pro-tRNA(CCC) + 7 Pro-tRNA(CCU) + 5 Ser-tRNA(UCA) + 8 Ser-tRNA(UCC) + Ser-tRNA(UCG) + 6 Ser-tRNA(UCU) + 5 Thr-tRNA(ACA) + 7 Thr-tRNA(ACC) + 14 Thr-tRNA(ACU) + 2 Trp-tRNA(UGG) + 3 Tyr-tRNA(UAC) + 5 Tyr-tRNA(UAU) + 2 Val-tRNA(GUA) + 9 Val-tRNA(GUC) + 7 Val-tRNA(GUG) + 7 Val-tRNA(GUU) + 2 Arg-tRNA(AGG) + Arg-tRNA(CGC) + Gly-tRNA(GGA) + Pro-tRNA(CCG) + 4 Thr-tRNA(ACG) => 1592 H+ + 1592 phosphate + 870 ADP + 722 GDP + 9 tRNA(AAA) + 10 tRNA(AAC) + 17 tRNA(AAG) + 9 tRNA(AAU) + 5 tRNA(ACA) + 7 tRNA(ACC) + 14 tRNA(ACU) + 13 tRNA(AGA) + 5 tRNA(AUA) + 14 tRNA(AUC) + 7 tRNA(AUG) + tRNA(AUG1) + 13 tRNA(AUU) + 6 tRNA(CAA) + 2 tRNA(CAC) + 2 tRNA(CAG) + 8 tRNA(CAU) + 4 tRNA(CCA) + tRNA(CCC) + 7 tRNA(CCU) + 2 tRNA(CGU) + 6 tRNA(CUA) + 2 tRNA(CUG) + 4 tRNA(CUU) + 18 tRNA(GAA) + 10 tRNA(GAC) + 4 tRNA(GAG) + 8 tRNA(GAU) + 4 tRNA(GCA) + 11 tRNA(GCC) + 2 tRNA(GCG) + 12 tRNA(GCU) + 8 tRNA(GGC) + 2 tRNA(GGG) + 21 tRNA(GGU) + 2 tRNA(GUA) + 9 tRNA(GUC) + 7 tRNA(GUG) + 7 tRNA(GUU) + 3 tRNA(UAC) + 5 tRNA(UAU) + 5 tRNA(UCA) + 8 tRNA(UCC) + tRNA(UCG) + 6 tRNA(UCU) + 2 tRNA(UGG) + 6 tRNA(UUA) + 7 tRNA(UUC) + 10 tRNA(UUG) + 5 tRNA(UUU) + 4 tRNA(ACG) + 2 tRNA(AGG) + tRNA(CCG) + tRNA(CGC) + tRNA(GGA) + YNL037C_peptide  (cytoplasm)
   Genes: Ribosome

12012. biosynthesis of YNL045W Peptide (YNL045W_translation)
   2686 H2O + 1342 ATP + 1344 GTP + 9 Ala-tRNA(GCA) + 9 Ala-tRNA(GCC) + 2 Ala-tRNA(GCG) + 15 Ala-tRNA(GCU) + 13 Arg-tRNA(AGA) + 6 Arg-tRNA(CGU) + 19 Asn-tRNA(AAC) + 14 Asn-tRNA(AAU) + 12 Asp-tRNA(GAC) + 34 Asp-tRNA(GAU) + 16 Gln-tRNA(CAA) + 9 Gln-tRNA(CAG) + 28 Glu-tRNA(GAA) + 11 Glu-tRNA(GAG) + 7 Gly-tRNA(GGC) + 2 Gly-tRNA(GGG) + 17 Gly-tRNA(GGU) + 6 His-tRNA(CAC) + 15 His-tRNA(CAU) + Ile-tRNA(AUA) + 12 Ile-tRNA(AUC) + 29 Ile-tRNA(AUU) + 3 Leu-tRNA(CUA) + 9 Leu-tRNA(CUG) + 9 Leu-tRNA(CUU) + 12 Leu-tRNA(UUA) + 33 Leu-tRNA(UUG) + 23 Lys-tRNA(AAA) + 23 Lys-tRNA(AAG) + Met1-tRNA(AUG1) + 8 Met2-tRNA(AUG) + 18 Phe-tRNA(UUC) + 29 Phe-tRNA(UUU) + 14 Pro-tRNA(CCA) + 8 Pro-tRNA(CCC) + 9 Pro-tRNA(CCU) + 6 Ser-tRNA(AGC) + 12 Ser-tRNA(UCA) + 16 Ser-tRNA(UCC) + 3 Ser-tRNA(UCG) + 15 Ser-tRNA(UCU) + 6 Thr-tRNA(ACA) + 9 Thr-tRNA(ACC) + 22 Thr-tRNA(ACU) + 13 Trp-tRNA(UGG) + 12 Tyr-tRNA(UAC) + 11 Tyr-tRNA(UAU) + 5 Val-tRNA(GUA) + 8 Val-tRNA(GUC) + 6 Val-tRNA(GUG) + 15 Val-tRNA(GUU) + 5 Arg-tRNA(AGG) + Arg-tRNA(CGC) + Arg-tRNA(CGG) + 3 Cys-tRNA(UGC) + 3 Cys-tRNA(UGU) + 2 Gly-tRNA(GGA) + 3 Pro-tRNA(CCG) + Ser-tRNA(AGU) + 5 Thr-tRNA(ACG) + 3 Arg-tRNA(CGA) => 2686 H+ + 2686 phosphate + 1342 ADP + 1344 GDP + 23 tRNA(AAA) + 19 tRNA(AAC) + 23 tRNA(AAG) + 14 tRNA(AAU) + 6 tRNA(ACA) + 9 tRNA(ACC) + 22 tRNA(ACU) + 13 tRNA(AGA) + 6 tRNA(AGC) + tRNA(AUA) + 12 tRNA(AUC) + 8 tRNA(AUG) + tRNA(AUG1) + 29 tRNA(AUU) + 16 tRNA(CAA) + 6 tRNA(CAC) + 9 tRNA(CAG) + 15 tRNA(CAU) + 14 tRNA(CCA) + 8 tRNA(CCC) + 9 tRNA(CCU) + 6 tRNA(CGU) + 3 tRNA(CUA) + 9 tRNA(CUG) + 9 tRNA(CUU) + 28 tRNA(GAA) + 12 tRNA(GAC) + 11 tRNA(GAG) + 34 tRNA(GAU) + 9 tRNA(GCA) + 9 tRNA(GCC) + 2 tRNA(GCG) + 15 tRNA(GCU) + 7 tRNA(GGC) + 2 tRNA(GGG) + 17 tRNA(GGU) + 5 tRNA(GUA) + 8 tRNA(GUC) + 6 tRNA(GUG) + 15 tRNA(GUU) + 12 tRNA(UAC) + 11 tRNA(UAU) + 12 tRNA(UCA) + 16 tRNA(UCC) + 3 tRNA(UCG) + 15 tRNA(UCU) + 13 tRNA(UGG) + 12 tRNA(UUA) + 18 tRNA(UUC) + 33 tRNA(UUG) + 29 tRNA(UUU) + 5 tRNA(ACG) + 5 tRNA(AGG) + tRNA(AGU) + 3 tRNA(CCG) + tRNA(CGC) + tRNA(CGG) + 2 tRNA(GGA) + 3 tRNA(UGC) + 3 tRNA(UGU) + 3 tRNA(CGA) + YNL045W_peptide  (cytoplasm)
   Genes: Ribosome

12013. YNL045W folding (YNL045W_folding_cytoplasm)
   YNL045W_peptide => YNL045W_folding  (cytoplasm)

12014. YNL045W Misfolding (YNL045W_misfolding_cytoplasm)
   YNL045W_folding => YNL045W_misfolding  (cytoplasm)

12015. YNL045W refolding (YNL045W_refolding_cytoplasm)
   YNL045W_misfolding => YNL045W_folding  (cytoplasm)

12016. YNL045W complex formation from its foldings (YNL045W_complex_formation_cytoplasm)
   YNL045W_folding => YNL045W_complex  (cytoplasm)

12017. YNL045W complex degradation_cytoplasm (YNL045W_complex_degradation_cytoplasm)
   YNL045W_complex => YNL045W_subunit  (cytoplasm)

12018. degradation of YNL045W Peptide (YNL045W_subunit_degradation)
   872 H2O + 872 ATP + YNL045W_subunit => 872 H+ + 872 phosphate + 39 L-glutamate + 9 L-methionine + 35 L-alanine + 25 L-glutamine + 872 ADP + 46 L-aspartate + 28 L-glycine + 29 L-arginine + 33 L-asparagine + 53 L-serine + 6 L-cysteine + 21 L-histidine + 42 L-isoleucine + 34 L-proline + 42 L-threonine + 13 L-tryptophan + 23 L-tyrosine + 66 L-leucine + 46 L-lysine + 47 L-phenylalanine + 34 L-valine  (cytoplasm)
   Genes: Proteasome

12019. YNL045W Misfolding degradation (YNL045W_degradation_misfolding_cytoplasm)
   YNL045W_misfolding => YNL045W_subunit  (cytoplasm)

12020. biosynthesis of YNL052W Peptide (YNL052W_translation)
   658 H2O + 350 ATP + 308 GTP + 3 Ala-tRNA(GCA) + Ala-tRNA(GCC) + Ala-tRNA(GCG) + 9 Ala-tRNA(GCU) + 5 Arg-tRNA(AGA) + 3 Arg-tRNA(CGU) + 3 Asn-tRNA(AAC) + 4 Asn-tRNA(AAU) + 2 Asp-tRNA(GAC) + 3 Asp-tRNA(GAU) + 6 Gln-tRNA(CAA) + 5 Gln-tRNA(CAG) + 4 Glu-tRNA(GAA) + 4 Glu-tRNA(GAG) + 3 Gly-tRNA(GGC) + 6 Gly-tRNA(GGU) + His-tRNA(CAU) + 4 Ile-tRNA(AUU) + 4 Leu-tRNA(CUA) + Leu-tRNA(CUG) + 3 Leu-tRNA(CUU) + 2 Leu-tRNA(UUA) + 3 Leu-tRNA(UUG) + 3 Lys-tRNA(AAA) + 8 Lys-tRNA(AAG) + Met1-tRNA(AUG1) + 4 Met2-tRNA(AUG) + Phe-tRNA(UUC) + 4 Phe-tRNA(UUU) + 2 Pro-tRNA(CCA) + Pro-tRNA(CCC) + 3 Pro-tRNA(CCU) + 2 Ser-tRNA(UCA) + 5 Ser-tRNA(UCC) + Ser-tRNA(UCG) + 3 Ser-tRNA(UCU) + 2 Thr-tRNA(ACA) + Thr-tRNA(ACC) + 4 Thr-tRNA(ACU) + 6 Trp-tRNA(UGG) + 2 Tyr-tRNA(UAC) + 2 Tyr-tRNA(UAU) + 3 Val-tRNA(GUA) + 4 Val-tRNA(GUC) + 2 Val-tRNA(GUG) + Val-tRNA(GUU) + Arg-tRNA(AGG) + 3 Gly-tRNA(GGA) + 4 Ser-tRNA(AGU) => 658 H+ + 658 phosphate + 350 ADP + 308 GDP + 3 tRNA(AAA) + 3 tRNA(AAC) + 8 tRNA(AAG) + 4 tRNA(AAU) + 2 tRNA(ACA) + tRNA(ACC) + 4 tRNA(ACU) + 5 tRNA(AGA) + 4 tRNA(AUG) + tRNA(AUG1) + 4 tRNA(AUU) + 6 tRNA(CAA) + 5 tRNA(CAG) + tRNA(CAU) + 2 tRNA(CCA) + tRNA(CCC) + 3 tRNA(CCU) + 3 tRNA(CGU) + 4 tRNA(CUA) + tRNA(CUG) + 3 tRNA(CUU) + 4 tRNA(GAA) + 2 tRNA(GAC) + 4 tRNA(GAG) + 3 tRNA(GAU) + 3 tRNA(GCA) + tRNA(GCC) + tRNA(GCG) + 9 tRNA(GCU) + 3 tRNA(GGC) + 6 tRNA(GGU) + 3 tRNA(GUA) + 4 tRNA(GUC) + 2 tRNA(GUG) + tRNA(GUU) + 2 tRNA(UAC) + 2 tRNA(UAU) + 2 tRNA(UCA) + 5 tRNA(UCC) + tRNA(UCG) + 3 tRNA(UCU) + 6 tRNA(UGG) + 2 tRNA(UUA) + tRNA(UUC) + 3 tRNA(UUG) + 4 tRNA(UUU) + tRNA(AGG) + 4 tRNA(AGU) + 3 tRNA(GGA) + YNL052W_peptide  (cytoplasm)
   Genes: Ribosome

12021. biosynthesis of YNL071W Peptide (YNL071W_translation)
   1970 H2O + 1004 ATP + 966 GTP + 8 Ala-tRNA(GCA) + 22 Ala-tRNA(GCC) + 2 Ala-tRNA(GCG) + 23 Ala-tRNA(GCU) + 10 Arg-tRNA(AGA) + 3 Arg-tRNA(CGU) + 10 Asn-tRNA(AAC) + 10 Asn-tRNA(AAU) + 11 Asp-tRNA(GAC) + 11 Asp-tRNA(GAU) + 12 Gln-tRNA(CAA) + 6 Gln-tRNA(CAG) + 23 Glu-tRNA(GAA) + 11 Glu-tRNA(GAG) + 6 Gly-tRNA(GGC) + 2 Gly-tRNA(GGG) + 13 Gly-tRNA(GGU) + 2 His-tRNA(CAC) + His-tRNA(CAU) + 6 Ile-tRNA(AUA) + 11 Ile-tRNA(AUC) + 19 Ile-tRNA(AUU) + 5 Leu-tRNA(CUA) + Leu-tRNA(CUC) + 4 Leu-tRNA(CUG) + 3 Leu-tRNA(CUU) + 5 Leu-tRNA(UUA) + 16 Leu-tRNA(UUG) + 11 Lys-tRNA(AAA) + 28 Lys-tRNA(AAG) + Met1-tRNA(AUG1) + 9 Met2-tRNA(AUG) + 5 Phe-tRNA(UUC) + 8 Phe-tRNA(UUU) + 15 Pro-tRNA(CCA) + 2 Pro-tRNA(CCC) + 11 Pro-tRNA(CCU) + 2 Ser-tRNA(AGC) + 10 Ser-tRNA(UCA) + 9 Ser-tRNA(UCC) + 5 Ser-tRNA(UCG) + 17 Ser-tRNA(UCU) + 9 Thr-tRNA(ACA) + 12 Thr-tRNA(ACC) + 12 Thr-tRNA(ACU) + 2 Trp-tRNA(UGG) + 6 Tyr-tRNA(UAC) + 3 Tyr-tRNA(UAU) + 2 Val-tRNA(GUA) + 9 Val-tRNA(GUC) + 5 Val-tRNA(GUG) + 14 Val-tRNA(GUU) + 4 Arg-tRNA(AGG) + Arg-tRNA(CGC) + 2 Cys-tRNA(UGC) + Cys-tRNA(UGU) + 4 Gly-tRNA(GGA) + Pro-tRNA(CCG) + 3 Ser-tRNA(AGU) + 3 Thr-tRNA(ACG) => 1970 H+ + 1970 phosphate + 1004 ADP + 966 GDP + 11 tRNA(AAA) + 10 tRNA(AAC) + 28 tRNA(AAG) + 10 tRNA(AAU) + 9 tRNA(ACA) + 12 tRNA(ACC) + 12 tRNA(ACU) + 10 tRNA(AGA) + 2 tRNA(AGC) + 6 tRNA(AUA) + 11 tRNA(AUC) + 9 tRNA(AUG) + tRNA(AUG1) + 19 tRNA(AUU) + 12 tRNA(CAA) + 2 tRNA(CAC) + 6 tRNA(CAG) + tRNA(CAU) + 15 tRNA(CCA) + 2 tRNA(CCC) + 11 tRNA(CCU) + 3 tRNA(CGU) + 5 tRNA(CUA) + tRNA(CUC) + 4 tRNA(CUG) + 3 tRNA(CUU) + 23 tRNA(GAA) + 11 tRNA(GAC) + 11 tRNA(GAG) + 11 tRNA(GAU) + 8 tRNA(GCA) + 22 tRNA(GCC) + 2 tRNA(GCG) + 23 tRNA(GCU) + 6 tRNA(GGC) + 2 tRNA(GGG) + 13 tRNA(GGU) + 2 tRNA(GUA) + 9 tRNA(GUC) + 5 tRNA(GUG) + 14 tRNA(GUU) + 6 tRNA(UAC) + 3 tRNA(UAU) + 10 tRNA(UCA) + 9 tRNA(UCC) + 5 tRNA(UCG) + 17 tRNA(UCU) + 2 tRNA(UGG) + 5 tRNA(UUA) + 5 tRNA(UUC) + 16 tRNA(UUG) + 8 tRNA(UUU) + 3 tRNA(ACG) + 4 tRNA(AGG) + 3 tRNA(AGU) + tRNA(CCG) + tRNA(CGC) + 4 tRNA(GGA) + 2 tRNA(UGC) + tRNA(UGU) + YNL071W_peptide  (cytoplasm)
   Genes: Ribosome

12022. biosynthesis of YNL073W Peptide (YNL073W_translation)
   2327 H2O + 1173 ATP + 1154 GTP + 9 Ala-tRNA(GCA) + 3 Ala-tRNA(GCC) + 6 Ala-tRNA(GCG) + 3 Ala-tRNA(GCU) + 11 Arg-tRNA(AGA) + 3 Arg-tRNA(CGU) + 16 Asn-tRNA(AAC) + 19 Asn-tRNA(AAU) + 13 Asp-tRNA(GAC) + 18 Asp-tRNA(GAU) + 17 Gln-tRNA(CAA) + 10 Gln-tRNA(CAG) + 20 Glu-tRNA(GAA) + 15 Glu-tRNA(GAG) + 11 Gly-tRNA(GGC) + 3 Gly-tRNA(GGG) + 9 Gly-tRNA(GGU) + 3 His-tRNA(CAC) + 6 His-tRNA(CAU) + 12 Ile-tRNA(AUA) + 9 Ile-tRNA(AUC) + 15 Ile-tRNA(AUU) + 8 Leu-tRNA(CUA) + 4 Leu-tRNA(CUC) + 17 Leu-tRNA(CUG) + 8 Leu-tRNA(CUU) + 16 Leu-tRNA(UUA) + 19 Leu-tRNA(UUG) + 16 Lys-tRNA(AAA) + 32 Lys-tRNA(AAG) + Met1-tRNA(AUG1) + 11 Met2-tRNA(AUG) + 11 Phe-tRNA(UUC) + 19 Phe-tRNA(UUU) + 3 Pro-tRNA(CCA) + 6 Pro-tRNA(CCC) + 11 Pro-tRNA(CCU) + 5 Ser-tRNA(AGC) + 9 Ser-tRNA(UCA) + 9 Ser-tRNA(UCC) + 6 Ser-tRNA(UCG) + 6 Ser-tRNA(UCU) + 5 Thr-tRNA(ACA) + 5 Thr-tRNA(ACC) + 9 Thr-tRNA(ACU) + 4 Trp-tRNA(UGG) + 11 Tyr-tRNA(UAC) + 9 Tyr-tRNA(UAU) + 7 Val-tRNA(GUA) + 9 Val-tRNA(GUC) + 4 Val-tRNA(GUG) + 9 Val-tRNA(GUU) + 12 Arg-tRNA(AGG) + 2 Arg-tRNA(CGC) + 5 Cys-tRNA(UGC) + 4 Cys-tRNA(UGU) + 5 Gly-tRNA(GGA) + 7 Pro-tRNA(CCG) + 9 Ser-tRNA(AGU) + 10 Thr-tRNA(ACG) + 2 Arg-tRNA(CGA) => 2327 H+ + 2327 phosphate + 1173 ADP + 1154 GDP + 16 tRNA(AAA) + 16 tRNA(AAC) + 32 tRNA(AAG) + 19 tRNA(AAU) + 5 tRNA(ACA) + 5 tRNA(ACC) + 9 tRNA(ACU) + 11 tRNA(AGA) + 5 tRNA(AGC) + 12 tRNA(AUA) + 9 tRNA(AUC) + 11 tRNA(AUG) + tRNA(AUG1) + 15 tRNA(AUU) + 17 tRNA(CAA) + 3 tRNA(CAC) + 10 tRNA(CAG) + 6 tRNA(CAU) + 3 tRNA(CCA) + 6 tRNA(CCC) + 11 tRNA(CCU) + 3 tRNA(CGU) + 8 tRNA(CUA) + 4 tRNA(CUC) + 17 tRNA(CUG) + 8 tRNA(CUU) + 20 tRNA(GAA) + 13 tRNA(GAC) + 15 tRNA(GAG) + 18 tRNA(GAU) + 9 tRNA(GCA) + 3 tRNA(GCC) + 6 tRNA(GCG) + 3 tRNA(GCU) + 11 tRNA(GGC) + 3 tRNA(GGG) + 9 tRNA(GGU) + 7 tRNA(GUA) + 9 tRNA(GUC) + 4 tRNA(GUG) + 9 tRNA(GUU) + 11 tRNA(UAC) + 9 tRNA(UAU) + 9 tRNA(UCA) + 9 tRNA(UCC) + 6 tRNA(UCG) + 6 tRNA(UCU) + 4 tRNA(UGG) + 16 tRNA(UUA) + 11 tRNA(UUC) + 19 tRNA(UUG) + 19 tRNA(UUU) + 10 tRNA(ACG) + 12 tRNA(AGG) + 9 tRNA(AGU) + 7 tRNA(CCG) + 2 tRNA(CGC) + 5 tRNA(GGA) + 5 tRNA(UGC) + 4 tRNA(UGU) + 2 tRNA(CGA) + YNL073W_peptide  (cytoplasm)
   Genes: Ribosome

12023. biosynthesis of YNL101W Peptide (YNL101W_translation)
   3132 H2O + 1704 ATP + 1428 GTP + 16 Ala-tRNA(GCA) + 6 Ala-tRNA(GCC) + 13 Ala-tRNA(GCU) + 13 Arg-tRNA(AGA) + 3 Arg-tRNA(CGU) + 19 Asn-tRNA(AAC) + 24 Asn-tRNA(AAU) + 8 Asp-tRNA(GAC) + 25 Asp-tRNA(GAU) + 10 Gln-tRNA(CAA) + 6 Gln-tRNA(CAG) + 14 Glu-tRNA(GAA) + 8 Glu-tRNA(GAG) + 7 Gly-tRNA(GGC) + 6 Gly-tRNA(GGG) + 14 Gly-tRNA(GGU) + 4 His-tRNA(CAC) + 11 His-tRNA(CAU) + 20 Ile-tRNA(AUA) + 12 Ile-tRNA(AUC) + 34 Ile-tRNA(AUU) + 7 Leu-tRNA(CUA) + 3 Leu-tRNA(CUC) + 13 Leu-tRNA(CUG) + 10 Leu-tRNA(CUU) + 23 Leu-tRNA(UUA) + 19 Leu-tRNA(UUG) + 23 Lys-tRNA(AAA) + 12 Lys-tRNA(AAG) + Met1-tRNA(AUG1) + 19 Met2-tRNA(AUG) + 18 Phe-tRNA(UUC) + 36 Phe-tRNA(UUU) + 10 Pro-tRNA(CCA) + 5 Pro-tRNA(CCC) + 18 Pro-tRNA(CCU) + 8 Ser-tRNA(AGC) + 18 Ser-tRNA(UCA) + 12 Ser-tRNA(UCC) + 6 Ser-tRNA(UCG) + 19 Ser-tRNA(UCU) + 9 Thr-tRNA(ACA) + 5 Thr-tRNA(ACC) + 12 Thr-tRNA(ACU) + 6 Trp-tRNA(UGG) + 11 Tyr-tRNA(UAC) + 11 Tyr-tRNA(UAU) + 13 Val-tRNA(GUA) + 14 Val-tRNA(GUC) + 5 Val-tRNA(GUG) + 14 Val-tRNA(GUU) + 9 Arg-tRNA(AGG) + 2 Arg-tRNA(CGC) + 5 Arg-tRNA(CGG) + Cys-tRNA(UGC) + 3 Cys-tRNA(UGU) + 15 Gly-tRNA(GGA) + 2 Pro-tRNA(CCG) + 12 Ser-tRNA(AGU) + 9 Thr-tRNA(ACG) + 2 Arg-tRNA(CGA) => 3132 H+ + 3132 phosphate + 1704 ADP + 1428 GDP + 23 tRNA(AAA) + 19 tRNA(AAC) + 12 tRNA(AAG) + 24 tRNA(AAU) + 9 tRNA(ACA) + 5 tRNA(ACC) + 12 tRNA(ACU) + 13 tRNA(AGA) + 8 tRNA(AGC) + 20 tRNA(AUA) + 12 tRNA(AUC) + 19 tRNA(AUG) + tRNA(AUG1) + 34 tRNA(AUU) + 10 tRNA(CAA) + 4 tRNA(CAC) + 6 tRNA(CAG) + 11 tRNA(CAU) + 10 tRNA(CCA) + 5 tRNA(CCC) + 18 tRNA(CCU) + 3 tRNA(CGU) + 7 tRNA(CUA) + 3 tRNA(CUC) + 13 tRNA(CUG) + 10 tRNA(CUU) + 14 tRNA(GAA) + 8 tRNA(GAC) + 8 tRNA(GAG) + 25 tRNA(GAU) + 16 tRNA(GCA) + 6 tRNA(GCC) + 13 tRNA(GCU) + 7 tRNA(GGC) + 6 tRNA(GGG) + 14 tRNA(GGU) + 13 tRNA(GUA) + 14 tRNA(GUC) + 5 tRNA(GUG) + 14 tRNA(GUU) + 11 tRNA(UAC) + 11 tRNA(UAU) + 18 tRNA(UCA) + 12 tRNA(UCC) + 6 tRNA(UCG) + 19 tRNA(UCU) + 6 tRNA(UGG) + 23 tRNA(UUA) + 18 tRNA(UUC) + 19 tRNA(UUG) + 36 tRNA(UUU) + 9 tRNA(ACG) + 9 tRNA(AGG) + 12 tRNA(AGU) + 2 tRNA(CCG) + 2 tRNA(CGC) + 5 tRNA(CGG) + 15 tRNA(GGA) + tRNA(UGC) + 3 tRNA(UGU) + 2 tRNA(CGA) + YNL101W_peptide  (cytoplasm)
   Genes: Ribosome

12024. biosynthesis of YNL104C Peptide (YNL104C_translation)
   2635 H2O + 1395 ATP + 1240 GTP + 9 Ala-tRNA(GCA) + 21 Ala-tRNA(GCC) + 2 Ala-tRNA(GCG) + 24 Ala-tRNA(GCU) + 17 Arg-tRNA(AGA) + 12 Arg-tRNA(CGU) + 15 Asn-tRNA(AAC) + 19 Asn-tRNA(AAU) + 17 Asp-tRNA(GAC) + 20 Asp-tRNA(GAU) + 18 Gln-tRNA(CAA) + 4 Gln-tRNA(CAG) + 29 Glu-tRNA(GAA) + 15 Glu-tRNA(GAG) + 5 Gly-tRNA(GGC) + Gly-tRNA(GGG) + 31 Gly-tRNA(GGU) + 4 His-tRNA(CAC) + 8 His-tRNA(CAU) + Ile-tRNA(AUA) + 13 Ile-tRNA(AUC) + 21 Ile-tRNA(AUU) + 10 Leu-tRNA(CUA) + Leu-tRNA(CUC) + 2 Leu-tRNA(CUG) + 4 Leu-tRNA(CUU) + 7 Leu-tRNA(UUA) + 17 Leu-tRNA(UUG) + 13 Lys-tRNA(AAA) + 24 Lys-tRNA(AAG) + Met1-tRNA(AUG1) + 8 Met2-tRNA(AUG) + 13 Phe-tRNA(UUC) + 10 Phe-tRNA(UUU) + 15 Pro-tRNA(CCA) + 3 Pro-tRNA(CCC) + 7 Pro-tRNA(CCU) + Ser-tRNA(AGC) + 6 Ser-tRNA(UCA) + 13 Ser-tRNA(UCC) + 2 Ser-tRNA(UCG) + 28 Ser-tRNA(UCU) + 9 Thr-tRNA(ACA) + 7 Thr-tRNA(ACC) + 11 Thr-tRNA(ACU) + 7 Trp-tRNA(UGG) + 13 Tyr-tRNA(UAC) + 7 Tyr-tRNA(UAU) + 9 Val-tRNA(GUA) + 14 Val-tRNA(GUC) + 9 Val-tRNA(GUG) + 18 Val-tRNA(GUU) + 3 Arg-tRNA(AGG) + Arg-tRNA(CGG) + 3 Cys-tRNA(UGC) + 6 Cys-tRNA(UGU) + Gly-tRNA(GGA) + 2 Pro-tRNA(CCG) + 5 Ser-tRNA(AGU) + 3 Thr-tRNA(ACG) => 2635 H+ + 2635 phosphate + 1395 ADP + 1240 GDP + 13 tRNA(AAA) + 15 tRNA(AAC) + 24 tRNA(AAG) + 19 tRNA(AAU) + 9 tRNA(ACA) + 7 tRNA(ACC) + 11 tRNA(ACU) + 17 tRNA(AGA) + tRNA(AGC) + tRNA(AUA) + 13 tRNA(AUC) + 8 tRNA(AUG) + tRNA(AUG1) + 21 tRNA(AUU) + 18 tRNA(CAA) + 4 tRNA(CAC) + 4 tRNA(CAG) + 8 tRNA(CAU) + 15 tRNA(CCA) + 3 tRNA(CCC) + 7 tRNA(CCU) + 12 tRNA(CGU) + 10 tRNA(CUA) + tRNA(CUC) + 2 tRNA(CUG) + 4 tRNA(CUU) + 29 tRNA(GAA) + 17 tRNA(GAC) + 15 tRNA(GAG) + 20 tRNA(GAU) + 9 tRNA(GCA) + 21 tRNA(GCC) + 2 tRNA(GCG) + 24 tRNA(GCU) + 5 tRNA(GGC) + tRNA(GGG) + 31 tRNA(GGU) + 9 tRNA(GUA) + 14 tRNA(GUC) + 9 tRNA(GUG) + 18 tRNA(GUU) + 13 tRNA(UAC) + 7 tRNA(UAU) + 6 tRNA(UCA) + 13 tRNA(UCC) + 2 tRNA(UCG) + 28 tRNA(UCU) + 7 tRNA(UGG) + 7 tRNA(UUA) + 13 tRNA(UUC) + 17 tRNA(UUG) + 10 tRNA(UUU) + 3 tRNA(ACG) + 3 tRNA(AGG) + 5 tRNA(AGU) + 2 tRNA(CCG) + tRNA(CGG) + tRNA(GGA) + 3 tRNA(UGC) + 6 tRNA(UGU) + YNL104C_peptide  (cytoplasm)
   Genes: Ribosome

12025. YNL104C folding (YNL104C_folding_cytoplasm)
   YNL104C_peptide => YNL104C_folding  (cytoplasm)

12026. YNL104C Misfolding (YNL104C_misfolding_cytoplasm)
   YNL104C_folding => YNL104C_misfolding  (cytoplasm)

12027. YNL104C refolding (YNL104C_refolding_cytoplasm)
   YNL104C_misfolding => YNL104C_folding  (cytoplasm)

12028. YNL104C complex formation from its foldings (YNL104C_complex_formation_cytoplasm)
   2 YNL104C_folding => YNL104C_complex  (cytoplasm)

12029. YNL104C complex degradation_cytoplasm (YNL104C_complex_degradation_cytoplasm)
   YNL104C_complex => 2 YNL104C_subunit  (cytoplasm)

12030. degradation of YNL104C Peptide (YNL104C_subunit_degradation)
   804 H2O + 804 ATP + YNL104C_subunit => 804 H+ + 804 phosphate + 44 L-glutamate + 9 L-methionine + 56 L-alanine + 22 L-glutamine + 804 ADP + 37 L-aspartate + 38 L-glycine + 33 L-arginine + 34 L-asparagine + 55 L-serine + 9 L-cysteine + 12 L-histidine + 35 L-isoleucine + 27 L-proline + 30 L-threonine + 7 L-tryptophan + 20 L-tyrosine + 41 L-leucine + 37 L-lysine + 23 L-phenylalanine + 50 L-valine  (cytoplasm)
   Genes: Proteasome

12031. YNL104C Misfolding degradation (YNL104C_degradation_misfolding_cytoplasm)
   YNL104C_misfolding => YNL104C_subunit  (cytoplasm)

12032. biosynthesis of YNL106C Peptide (YNL106C_translation)
   4894 H2O + 2526 ATP + 2368 GTP + 25 Ala-tRNA(GCA) + 12 Ala-tRNA(GCC) + 5 Ala-tRNA(GCG) + 15 Ala-tRNA(GCU) + 32 Arg-tRNA(AGA) + 6 Arg-tRNA(CGU) + 25 Asn-tRNA(AAC) + 38 Asn-tRNA(AAU) + 20 Asp-tRNA(GAC) + 49 Asp-tRNA(GAU) + 23 Gln-tRNA(CAA) + 18 Gln-tRNA(CAG) + 54 Glu-tRNA(GAA) + 17 Glu-tRNA(GAG) + 11 Gly-tRNA(GGC) + 11 Gly-tRNA(GGG) + 23 Gly-tRNA(GGU) + 6 His-tRNA(CAC) + 19 His-tRNA(CAU) + 30 Ile-tRNA(AUA) + 17 Ile-tRNA(AUC) + 29 Ile-tRNA(AUU) + 19 Leu-tRNA(CUA) + 7 Leu-tRNA(CUC) + 9 Leu-tRNA(CUG) + 20 Leu-tRNA(CUU) + 22 Leu-tRNA(UUA) + 28 Leu-tRNA(UUG) + 60 Lys-tRNA(AAA) + 31 Lys-tRNA(AAG) + Met1-tRNA(AUG1) + 12 Met2-tRNA(AUG) + 18 Phe-tRNA(UUC) + 38 Phe-tRNA(UUU) + 21 Pro-tRNA(CCA) + 11 Pro-tRNA(CCC) + 24 Pro-tRNA(CCU) + 10 Ser-tRNA(AGC) + 21 Ser-tRNA(UCA) + 14 Ser-tRNA(UCC) + 14 Ser-tRNA(UCG) + 44 Ser-tRNA(UCU) + 26 Thr-tRNA(ACA) + 18 Thr-tRNA(ACC) + 21 Thr-tRNA(ACU) + 9 Trp-tRNA(UGG) + 14 Tyr-tRNA(UAC) + 26 Tyr-tRNA(UAU) + 12 Val-tRNA(GUA) + 8 Val-tRNA(GUC) + 13 Val-tRNA(GUG) + 30 Val-tRNA(GUU) + 15 Arg-tRNA(AGG) + 2 Arg-tRNA(CGC) + Arg-tRNA(CGG) + 6 Cys-tRNA(UGC) + 8 Cys-tRNA(UGU) + 14 Gly-tRNA(GGA) + 14 Pro-tRNA(CCG) + 20 Ser-tRNA(AGU) + 10 Thr-tRNA(ACG) + 7 Arg-tRNA(CGA) => 4894 H+ + 4894 phosphate + 2526 ADP + 2368 GDP + 60 tRNA(AAA) + 25 tRNA(AAC) + 31 tRNA(AAG) + 38 tRNA(AAU) + 26 tRNA(ACA) + 18 tRNA(ACC) + 21 tRNA(ACU) + 32 tRNA(AGA) + 10 tRNA(AGC) + 30 tRNA(AUA) + 17 tRNA(AUC) + 12 tRNA(AUG) + tRNA(AUG1) + 29 tRNA(AUU) + 23 tRNA(CAA) + 6 tRNA(CAC) + 18 tRNA(CAG) + 19 tRNA(CAU) + 21 tRNA(CCA) + 11 tRNA(CCC) + 24 tRNA(CCU) + 6 tRNA(CGU) + 19 tRNA(CUA) + 7 tRNA(CUC) + 9 tRNA(CUG) + 20 tRNA(CUU) + 54 tRNA(GAA) + 20 tRNA(GAC) + 17 tRNA(GAG) + 49 tRNA(GAU) + 25 tRNA(GCA) + 12 tRNA(GCC) + 5 tRNA(GCG) + 15 tRNA(GCU) + 11 tRNA(GGC) + 11 tRNA(GGG) + 23 tRNA(GGU) + 12 tRNA(GUA) + 8 tRNA(GUC) + 13 tRNA(GUG) + 30 tRNA(GUU) + 14 tRNA(UAC) + 26 tRNA(UAU) + 21 tRNA(UCA) + 14 tRNA(UCC) + 14 tRNA(UCG) + 44 tRNA(UCU) + 9 tRNA(UGG) + 22 tRNA(UUA) + 18 tRNA(UUC) + 28 tRNA(UUG) + 38 tRNA(UUU) + 10 tRNA(ACG) + 15 tRNA(AGG) + 20 tRNA(AGU) + 14 tRNA(CCG) + 2 tRNA(CGC) + tRNA(CGG) + 14 tRNA(GGA) + 6 tRNA(UGC) + 8 tRNA(UGU) + 7 tRNA(CGA) + YNL106C_peptide  (cytoplasm)
   Genes: Ribosome

12033. YNL106C folding (YNL106C_folding_cytoplasm)
   YNL106C_peptide => YNL106C_folding  (cytoplasm)

12034. YNL106C Misfolding (YNL106C_misfolding_cytoplasm)
   YNL106C_folding => YNL106C_misfolding  (cytoplasm)

12035. YNL106C refolding (YNL106C_refolding_cytoplasm)
   YNL106C_misfolding => YNL106C_folding  (cytoplasm)

12036. YNL106C complex formation from its foldings (YNL106C_complex_formation_cytoplasm)
   YNL106C_folding => YNL106C_complex  (cytoplasm)

12037. YNL106C complex degradation_cytoplasm (YNL106C_complex_degradation_cytoplasm)
   YNL106C_complex => YNL106C_subunit  (cytoplasm)

12038. degradation of YNL106C Peptide (YNL106C_subunit_degradation)
   1537 H2O + 1537 ATP + YNL106C_subunit => 1537 H+ + 1537 phosphate + 71 L-glutamate + 13 L-methionine + 57 L-alanine + 41 L-glutamine + 1537 ADP + 69 L-aspartate + 59 L-glycine + 63 L-arginine + 63 L-asparagine + 123 L-serine + 14 L-cysteine + 25 L-histidine + 76 L-isoleucine + 70 L-proline + 75 L-threonine + 9 L-tryptophan + 40 L-tyrosine + 105 L-leucine + 91 L-lysine + 56 L-phenylalanine + 63 L-valine  (cytoplasm)
   Genes: Proteasome

12039. YNL106C Misfolding degradation (YNL106C_degradation_misfolding_cytoplasm)
   YNL106C_misfolding => YNL106C_subunit  (cytoplasm)

12040. biosynthesis of YNL117W Peptide (YNL117W_translation)
   2284 H2O + 1174 ATP + 1110 GTP + 7 Ala-tRNA(GCA) + 9 Ala-tRNA(GCC) + 4 Ala-tRNA(GCG) + 16 Ala-tRNA(GCU) + 18 Arg-tRNA(AGA) + 4 Arg-tRNA(CGU) + 16 Asn-tRNA(AAC) + 23 Asn-tRNA(AAU) + 11 Asp-tRNA(GAC) + 20 Asp-tRNA(GAU) + 16 Gln-tRNA(CAA) + 2 Gln-tRNA(CAG) + 25 Glu-tRNA(GAA) + 8 Glu-tRNA(GAG) + 4 Gly-tRNA(GGC) + 6 Gly-tRNA(GGG) + 12 Gly-tRNA(GGU) + 8 His-tRNA(CAC) + 6 His-tRNA(CAU) + 20 Ile-tRNA(AUC) + 19 Ile-tRNA(AUU) + 4 Leu-tRNA(CUA) + 2 Leu-tRNA(CUC) + 10 Leu-tRNA(CUG) + 3 Leu-tRNA(CUU) + 11 Leu-tRNA(UUA) + 25 Leu-tRNA(UUG) + 19 Lys-tRNA(AAA) + 17 Lys-tRNA(AAG) + Met1-tRNA(AUG1) + 14 Met2-tRNA(AUG) + 15 Phe-tRNA(UUC) + 6 Phe-tRNA(UUU) + 14 Pro-tRNA(CCA) + 6 Pro-tRNA(CCC) + 11 Pro-tRNA(CCU) + 2 Ser-tRNA(AGC) + 4 Ser-tRNA(UCA) + 4 Ser-tRNA(UCC) + 2 Ser-tRNA(UCG) + 6 Ser-tRNA(UCU) + 8 Thr-tRNA(ACA) + 7 Thr-tRNA(ACC) + 18 Thr-tRNA(ACU) + 8 Trp-tRNA(UGG) + 9 Tyr-tRNA(UAC) + 10 Tyr-tRNA(UAU) + 4 Val-tRNA(GUA) + 5 Val-tRNA(GUC) + 14 Val-tRNA(GUG) + 12 Val-tRNA(GUU) + 3 Arg-tRNA(AGG) + Arg-tRNA(CGG) + Cys-tRNA(UGC) + 5 Cys-tRNA(UGU) + 8 Gly-tRNA(GGA) + 2 Pro-tRNA(CCG) + 5 Ser-tRNA(AGU) + 4 Thr-tRNA(ACG) => 2284 H+ + 2284 phosphate + 1174 ADP + 1110 GDP + 19 tRNA(AAA) + 16 tRNA(AAC) + 17 tRNA(AAG) + 23 tRNA(AAU) + 8 tRNA(ACA) + 7 tRNA(ACC) + 18 tRNA(ACU) + 18 tRNA(AGA) + 2 tRNA(AGC) + 20 tRNA(AUC) + 14 tRNA(AUG) + tRNA(AUG1) + 19 tRNA(AUU) + 16 tRNA(CAA) + 8 tRNA(CAC) + 2 tRNA(CAG) + 6 tRNA(CAU) + 14 tRNA(CCA) + 6 tRNA(CCC) + 11 tRNA(CCU) + 4 tRNA(CGU) + 4 tRNA(CUA) + 2 tRNA(CUC) + 10 tRNA(CUG) + 3 tRNA(CUU) + 25 tRNA(GAA) + 11 tRNA(GAC) + 8 tRNA(GAG) + 20 tRNA(GAU) + 7 tRNA(GCA) + 9 tRNA(GCC) + 4 tRNA(GCG) + 16 tRNA(GCU) + 4 tRNA(GGC) + 6 tRNA(GGG) + 12 tRNA(GGU) + 4 tRNA(GUA) + 5 tRNA(GUC) + 14 tRNA(GUG) + 12 tRNA(GUU) + 9 tRNA(UAC) + 10 tRNA(UAU) + 4 tRNA(UCA) + 4 tRNA(UCC) + 2 tRNA(UCG) + 6 tRNA(UCU) + 8 tRNA(UGG) + 11 tRNA(UUA) + 15 tRNA(UUC) + 25 tRNA(UUG) + 6 tRNA(UUU) + 4 tRNA(ACG) + 3 tRNA(AGG) + 5 tRNA(AGU) + 2 tRNA(CCG) + tRNA(CGG) + 8 tRNA(GGA) + tRNA(UGC) + 5 tRNA(UGU) + YNL117W_peptide  (cytoplasm)
   Genes: Ribosome

12041. YNL117W folding (YNL117W_folding_cytoplasm)
   YNL117W_peptide => YNL117W_folding  (cytoplasm)

12042. YNL117W Misfolding (YNL117W_misfolding_cytoplasm)
   YNL117W_folding => YNL117W_misfolding  (cytoplasm)

12043. YNL117W refolding (YNL117W_refolding_cytoplasm)
   YNL117W_misfolding => YNL117W_folding  (cytoplasm)

12044. YNL117W complex formation from its foldings (YNL117W_complex_formation_cytoplasm)
   3 YNL117W_folding => YNL117W_complex  (cytoplasm)

12045. YNL117W complex degradation_cytoplasm (YNL117W_complex_degradation_cytoplasm)
   YNL117W_complex => 3 YNL117W_subunit  (cytoplasm)

12046. degradation of YNL117W Peptide (YNL117W_subunit_degradation)
   720 H2O + 720 ATP + YNL117W_subunit => 720 H+ + 720 phosphate + 33 L-glutamate + 15 L-methionine + 36 L-alanine + 18 L-glutamine + 720 ADP + 31 L-aspartate + 30 L-glycine + 26 L-arginine + 39 L-asparagine + 23 L-serine + 6 L-cysteine + 14 L-histidine + 39 L-isoleucine + 33 L-proline + 37 L-threonine + 8 L-tryptophan + 19 L-tyrosine + 55 L-leucine + 36 L-lysine + 21 L-phenylalanine + 35 L-valine  (cytoplasm)
   Genes: Proteasome

12047. YNL117W Misfolding degradation (YNL117W_degradation_misfolding_cytoplasm)
   YNL117W_misfolding => YNL117W_subunit  (cytoplasm)

12048. biosynthesis of YNL129W Peptide (YNL129W_translation)
   1275 H2O + 793 ATP + 482 GTP + 3 Ala-tRNA(GCA) + Ala-tRNA(GCC) + 3 Ala-tRNA(GCG) + 6 Ala-tRNA(GCU) + 2 Arg-tRNA(AGA) + 2 Arg-tRNA(CGU) + 3 Asn-tRNA(AAC) + 10 Asn-tRNA(AAU) + 9 Asp-tRNA(GAC) + 16 Asp-tRNA(GAU) + 4 Gln-tRNA(CAA) + 2 Gln-tRNA(CAG) + 9 Glu-tRNA(GAA) + 3 Glu-tRNA(GAG) + Gly-tRNA(GGG) + 4 Gly-tRNA(GGU) + 2 His-tRNA(CAC) + 3 His-tRNA(CAU) + 7 Ile-tRNA(AUA) + Ile-tRNA(AUC) + 9 Ile-tRNA(AUU) + 3 Leu-tRNA(CUA) + 5 Leu-tRNA(CUU) + 9 Leu-tRNA(UUA) + 3 Leu-tRNA(UUG) + 18 Lys-tRNA(AAA) + 10 Lys-tRNA(AAG) + Met1-tRNA(AUG1) + Met2-tRNA(AUG) + 7 Phe-tRNA(UUC) + 7 Phe-tRNA(UUU) + 4 Pro-tRNA(CCA) + 2 Pro-tRNA(CCC) + Pro-tRNA(CCU) + Ser-tRNA(AGC) + 2 Ser-tRNA(UCA) + 3 Ser-tRNA(UCC) + 2 Ser-tRNA(UCG) + 3 Ser-tRNA(UCU) + 4 Thr-tRNA(ACA) + Thr-tRNA(ACC) + 5 Thr-tRNA(ACU) + 4 Trp-tRNA(UGG) + 2 Tyr-tRNA(UAC) + 8 Tyr-tRNA(UAU) + 6 Val-tRNA(GUA) + 7 Val-tRNA(GUG) + 4 Val-tRNA(GUU) + 3 Arg-tRNA(AGG) + 2 Cys-tRNA(UGC) + Cys-tRNA(UGU) + 4 Gly-tRNA(GGA) + 2 Pro-tRNA(CCG) + 3 Ser-tRNA(AGU) + 2 Thr-tRNA(ACG) => 1275 H+ + 1275 phosphate + 793 ADP + 482 GDP + 18 tRNA(AAA) + 3 tRNA(AAC) + 10 tRNA(AAG) + 10 tRNA(AAU) + 4 tRNA(ACA) + tRNA(ACC) + 5 tRNA(ACU) + 2 tRNA(AGA) + tRNA(AGC) + 7 tRNA(AUA) + tRNA(AUC) + tRNA(AUG) + tRNA(AUG1) + 9 tRNA(AUU) + 4 tRNA(CAA) + 2 tRNA(CAC) + 2 tRNA(CAG) + 3 tRNA(CAU) + 4 tRNA(CCA) + 2 tRNA(CCC) + tRNA(CCU) + 2 tRNA(CGU) + 3 tRNA(CUA) + 5 tRNA(CUU) + 9 tRNA(GAA) + 9 tRNA(GAC) + 3 tRNA(GAG) + 16 tRNA(GAU) + 3 tRNA(GCA) + tRNA(GCC) + 3 tRNA(GCG) + 6 tRNA(GCU) + tRNA(GGG) + 4 tRNA(GGU) + 6 tRNA(GUA) + 7 tRNA(GUG) + 4 tRNA(GUU) + 2 tRNA(UAC) + 8 tRNA(UAU) + 2 tRNA(UCA) + 3 tRNA(UCC) + 2 tRNA(UCG) + 3 tRNA(UCU) + 4 tRNA(UGG) + 9 tRNA(UUA) + 7 tRNA(UUC) + 3 tRNA(UUG) + 7 tRNA(UUU) + 2 tRNA(ACG) + 3 tRNA(AGG) + 3 tRNA(AGU) + 2 tRNA(CCG) + 4 tRNA(GGA) + 2 tRNA(UGC) + tRNA(UGU) + YNL129W_peptide  (cytoplasm)
   Genes: Ribosome

12049. YNL129W folding (YNL129W_folding_cytoplasm)
   YNL129W_peptide => YNL129W_folding  (cytoplasm)

12050. YNL129W Misfolding (YNL129W_misfolding_cytoplasm)
   YNL129W_folding => YNL129W_misfolding  (cytoplasm)

12051. YNL129W refolding (YNL129W_refolding_cytoplasm)
   YNL129W_misfolding => YNL129W_folding  (cytoplasm)

12052. YNL129W complex formation from its foldings (YNL129W_complex_formation_cytoplasm)
   YNL129W_folding => YNL129W_complex  (cytoplasm)

12053. YNL129W complex degradation_cytoplasm (YNL129W_complex_degradation_cytoplasm)
   YNL129W_complex => YNL129W_subunit  (cytoplasm)

12054. degradation of YNL129W Peptide (YNL129W_subunit_degradation)
   312 H2O + 312 ATP + YNL129W_subunit => 312 H+ + 312 phosphate + 12 L-glutamate + 2 L-methionine + 13 L-alanine + 6 L-glutamine + 312 ADP + 25 L-aspartate + 9 L-glycine + 7 L-arginine + 13 L-asparagine + 14 L-serine + 3 L-cysteine + 5 L-histidine + 17 L-isoleucine + 9 L-proline + 12 L-threonine + 4 L-tryptophan + 10 L-tyrosine + 20 L-leucine + 28 L-lysine + 14 L-phenylalanine + 17 L-valine  (cytoplasm)
   Genes: Proteasome

12055. YNL129W Misfolding degradation (YNL129W_degradation_misfolding_cytoplasm)
   YNL129W_misfolding => YNL129W_subunit  (cytoplasm)

12056. biosynthesis of YNL130C Peptide (YNL130C_translation)
   1629 H2O + 841 ATP + 788 GTP + 11 Ala-tRNA(GCA) + Ala-tRNA(GCC) + 3 Ala-tRNA(GCG) + 8 Ala-tRNA(GCU) + Arg-tRNA(AGA) + 3 Arg-tRNA(CGU) + 4 Asn-tRNA(AAC) + 7 Asn-tRNA(AAU) + 5 Asp-tRNA(GAC) + 9 Asp-tRNA(GAU) + 10 Gln-tRNA(CAA) + 5 Gln-tRNA(CAG) + 9 Glu-tRNA(GAA) + Glu-tRNA(GAG) + 3 Gly-tRNA(GGC) + 2 Gly-tRNA(GGG) + 8 Gly-tRNA(GGU) + 3 His-tRNA(CAC) + 8 His-tRNA(CAU) + 6 Ile-tRNA(AUA) + 8 Ile-tRNA(AUC) + 23 Ile-tRNA(AUU) + 4 Leu-tRNA(CUA) + Leu-tRNA(CUC) + Leu-tRNA(CUG) + 6 Leu-tRNA(CUU) + 12 Leu-tRNA(UUA) + 17 Leu-tRNA(UUG) + 8 Lys-tRNA(AAA) + 3 Lys-tRNA(AAG) + Met1-tRNA(AUG1) + 13 Met2-tRNA(AUG) + 12 Phe-tRNA(UUC) + 25 Phe-tRNA(UUU) + 10 Pro-tRNA(CCA) + 2 Pro-tRNA(CCC) + 5 Pro-tRNA(CCU) + 4 Ser-tRNA(AGC) + 6 Ser-tRNA(UCA) + 4 Ser-tRNA(UCC) + 4 Ser-tRNA(UCG) + 7 Ser-tRNA(UCU) + 12 Thr-tRNA(ACA) + 9 Thr-tRNA(ACC) + 8 Thr-tRNA(ACU) + 7 Trp-tRNA(UGG) + 13 Tyr-tRNA(UAC) + 10 Tyr-tRNA(UAU) + 6 Val-tRNA(GUA) + 6 Val-tRNA(GUC) + 3 Val-tRNA(GUG) + 10 Val-tRNA(GUU) + 2 Arg-tRNA(AGG) + Arg-tRNA(CGC) + Arg-tRNA(CGG) + 5 Cys-tRNA(UGC) + 3 Cys-tRNA(UGU) + 9 Gly-tRNA(GGA) + Pro-tRNA(CCG) + 4 Ser-tRNA(AGU) => 1629 H+ + 1629 phosphate + 841 ADP + 788 GDP + 8 tRNA(AAA) + 4 tRNA(AAC) + 3 tRNA(AAG) + 7 tRNA(AAU) + 12 tRNA(ACA) + 9 tRNA(ACC) + 8 tRNA(ACU) + tRNA(AGA) + 4 tRNA(AGC) + 6 tRNA(AUA) + 8 tRNA(AUC) + 13 tRNA(AUG) + tRNA(AUG1) + 23 tRNA(AUU) + 10 tRNA(CAA) + 3 tRNA(CAC) + 5 tRNA(CAG) + 8 tRNA(CAU) + 10 tRNA(CCA) + 2 tRNA(CCC) + 5 tRNA(CCU) + 3 tRNA(CGU) + 4 tRNA(CUA) + tRNA(CUC) + tRNA(CUG) + 6 tRNA(CUU) + 9 tRNA(GAA) + 5 tRNA(GAC) + tRNA(GAG) + 9 tRNA(GAU) + 11 tRNA(GCA) + tRNA(GCC) + 3 tRNA(GCG) + 8 tRNA(GCU) + 3 tRNA(GGC) + 2 tRNA(GGG) + 8 tRNA(GGU) + 6 tRNA(GUA) + 6 tRNA(GUC) + 3 tRNA(GUG) + 10 tRNA(GUU) + 13 tRNA(UAC) + 10 tRNA(UAU) + 6 tRNA(UCA) + 4 tRNA(UCC) + 4 tRNA(UCG) + 7 tRNA(UCU) + 7 tRNA(UGG) + 12 tRNA(UUA) + 12 tRNA(UUC) + 17 tRNA(UUG) + 25 tRNA(UUU) + 2 tRNA(AGG) + 4 tRNA(AGU) + tRNA(CCG) + tRNA(CGC) + tRNA(CGG) + 9 tRNA(GGA) + 5 tRNA(UGC) + 3 tRNA(UGU) + YNL130C_peptide  (cytoplasm)
   Genes: Ribosome

12057. biosynthesis of YNL141W Peptide (YNL141W_translation)
   1434 H2O + 738 ATP + 696 GTP + 2 Ala-tRNA(GCA) + 7 Ala-tRNA(GCC) + Ala-tRNA(GCG) + 8 Ala-tRNA(GCU) + 7 Arg-tRNA(AGA) + 2 Arg-tRNA(CGU) + 6 Asn-tRNA(AAC) + 3 Asn-tRNA(AAU) + 11 Asp-tRNA(GAC) + 17 Asp-tRNA(GAU) + 10 Gln-tRNA(CAA) + 4 Gln-tRNA(CAG) + 18 Glu-tRNA(GAA) + 9 Glu-tRNA(GAG) + 3 Gly-tRNA(GGC) + 13 Gly-tRNA(GGU) + 6 His-tRNA(CAC) + 7 His-tRNA(CAU) + 2 Ile-tRNA(AUA) + 7 Ile-tRNA(AUC) + 9 Ile-tRNA(AUU) + 8 Leu-tRNA(CUA) + Leu-tRNA(CUC) + 2 Leu-tRNA(CUG) + Leu-tRNA(CUU) + 16 Leu-tRNA(UUA) + 13 Leu-tRNA(UUG) + 17 Lys-tRNA(AAA) + 9 Lys-tRNA(AAG) + Met1-tRNA(AUG1) + 2 Met2-tRNA(AUG) + 7 Phe-tRNA(UUC) + 13 Phe-tRNA(UUU) + 9 Pro-tRNA(CCA) + 3 Pro-tRNA(CCC) + 5 Pro-tRNA(CCU) + 4 Ser-tRNA(UCA) + 4 Ser-tRNA(UCC) + 5 Ser-tRNA(UCG) + 7 Ser-tRNA(UCU) + 5 Thr-tRNA(ACA) + 2 Thr-tRNA(ACC) + 9 Thr-tRNA(ACU) + 4 Trp-tRNA(UGG) + 5 Tyr-tRNA(UAC) + 7 Tyr-tRNA(UAU) + 3 Val-tRNA(GUA) + 8 Val-tRNA(GUC) + 4 Val-tRNA(GUG) + 6 Val-tRNA(GUU) + 2 Arg-tRNA(AGG) + Arg-tRNA(CGC) + 7 Cys-tRNA(UGU) + 2 Gly-tRNA(GGA) + 3 Ser-tRNA(AGU) => 1434 H+ + 1434 phosphate + 738 ADP + 696 GDP + 17 tRNA(AAA) + 6 tRNA(AAC) + 9 tRNA(AAG) + 3 tRNA(AAU) + 5 tRNA(ACA) + 2 tRNA(ACC) + 9 tRNA(ACU) + 7 tRNA(AGA) + 2 tRNA(AUA) + 7 tRNA(AUC) + 2 tRNA(AUG) + tRNA(AUG1) + 9 tRNA(AUU) + 10 tRNA(CAA) + 6 tRNA(CAC) + 4 tRNA(CAG) + 7 tRNA(CAU) + 9 tRNA(CCA) + 3 tRNA(CCC) + 5 tRNA(CCU) + 2 tRNA(CGU) + 8 tRNA(CUA) + tRNA(CUC) + 2 tRNA(CUG) + tRNA(CUU) + 18 tRNA(GAA) + 11 tRNA(GAC) + 9 tRNA(GAG) + 17 tRNA(GAU) + 2 tRNA(GCA) + 7 tRNA(GCC) + tRNA(GCG) + 8 tRNA(GCU) + 3 tRNA(GGC) + 13 tRNA(GGU) + 3 tRNA(GUA) + 8 tRNA(GUC) + 4 tRNA(GUG) + 6 tRNA(GUU) + 5 tRNA(UAC) + 7 tRNA(UAU) + 4 tRNA(UCA) + 4 tRNA(UCC) + 5 tRNA(UCG) + 7 tRNA(UCU) + 4 tRNA(UGG) + 16 tRNA(UUA) + 7 tRNA(UUC) + 13 tRNA(UUG) + 13 tRNA(UUU) + 2 tRNA(AGG) + 3 tRNA(AGU) + tRNA(CGC) + 2 tRNA(GGA) + 7 tRNA(UGU) + YNL141W_peptide  (cytoplasm)
   Genes: Ribosome

12058. YNL141W folding (YNL141W_folding_cytoplasm)
   YNL141W_peptide => YNL141W_folding  (cytoplasm)

12059. YNL141W Misfolding (YNL141W_misfolding_cytoplasm)
   YNL141W_folding => YNL141W_misfolding  (cytoplasm)

12060. YNL141W refolding (YNL141W_refolding_cytoplasm)
   YNL141W_misfolding => YNL141W_folding  (cytoplasm)

12061. YNL141W complex formation from its foldings (YNL141W_complex_formation_cytoplasm)
   YNL141W_folding => YNL141W_complex  (cytoplasm)

12062. YNL141W complex degradation_cytoplasm (YNL141W_complex_degradation_cytoplasm)
   YNL141W_complex => YNL141W_subunit  (cytoplasm)

12063. degradation of YNL141W Peptide (YNL141W_subunit_degradation)
   451 H2O + 451 ATP + YNL141W_subunit => 451 H+ + 451 phosphate + 27 L-glutamate + 3 L-methionine + 18 L-alanine + 14 L-glutamine + 451 ADP + 28 L-aspartate + 18 L-glycine + 12 L-arginine + 9 L-asparagine + 23 L-serine + 7 L-cysteine + 13 L-histidine + 18 L-isoleucine + 17 L-proline + 16 L-threonine + 4 L-tryptophan + 12 L-tyrosine + 41 L-leucine + 26 L-lysine + 20 L-phenylalanine + 21 L-valine  (cytoplasm)
   Genes: Proteasome

12064. YNL141W Misfolding degradation (YNL141W_degradation_misfolding_cytoplasm)
   YNL141W_misfolding => YNL141W_subunit  (cytoplasm)

12065. biosynthesis of YNL142W Peptide (YNL142W_translation)
   2488 H2O + 1488 ATP + 1000 GTP + 15 Ala-tRNA(GCA) + 15 Ala-tRNA(GCC) + 17 Ala-tRNA(GCU) + 5 Arg-tRNA(AGA) + 3 Arg-tRNA(CGU) + 11 Asn-tRNA(AAC) + 9 Asn-tRNA(AAU) + 9 Asp-tRNA(GAC) + 10 Asp-tRNA(GAU) + 7 Gln-tRNA(CAA) + 9 Glu-tRNA(GAA) + 4 Glu-tRNA(GAG) + 7 Gly-tRNA(GGC) + 3 Gly-tRNA(GGG) + 42 Gly-tRNA(GGU) + 2 His-tRNA(CAC) + 8 His-tRNA(CAU) + 5 Ile-tRNA(AUA) + 14 Ile-tRNA(AUC) + 14 Ile-tRNA(AUU) + 9 Leu-tRNA(CUA) + 2 Leu-tRNA(CUG) + 4 Leu-tRNA(CUU) + 18 Leu-tRNA(UUA) + 15 Leu-tRNA(UUG) + 7 Lys-tRNA(AAA) + 8 Lys-tRNA(AAG) + Met1-tRNA(AUG1) + 15 Met2-tRNA(AUG) + 9 Phe-tRNA(UUC) + 15 Phe-tRNA(UUU) + 10 Pro-tRNA(CCA) + 2 Pro-tRNA(CCC) + 7 Pro-tRNA(CCU) + Ser-tRNA(AGC) + 5 Ser-tRNA(UCA) + 7 Ser-tRNA(UCC) + 4 Ser-tRNA(UCG) + 15 Ser-tRNA(UCU) + 15 Thr-tRNA(ACA) + 5 Thr-tRNA(ACC) + 13 Thr-tRNA(ACU) + 17 Trp-tRNA(UGG) + 10 Tyr-tRNA(UAC) + 7 Tyr-tRNA(UAU) + 3 Val-tRNA(GUA) + 9 Val-tRNA(GUC) + 11 Val-tRNA(GUG) + 13 Val-tRNA(GUU) + 3 Arg-tRNA(AGG) + Arg-tRNA(CGC) + 5 Cys-tRNA(UGC) + 7 Cys-tRNA(UGU) + 8 Gly-tRNA(GGA) + 5 Ser-tRNA(AGU) + 3 Thr-tRNA(ACG) + Arg-tRNA(CGA) => 2488 H+ + 2488 phosphate + 1488 ADP + 1000 GDP + 7 tRNA(AAA) + 11 tRNA(AAC) + 8 tRNA(AAG) + 9 tRNA(AAU) + 15 tRNA(ACA) + 5 tRNA(ACC) + 13 tRNA(ACU) + 5 tRNA(AGA) + tRNA(AGC) + 5 tRNA(AUA) + 14 tRNA(AUC) + 15 tRNA(AUG) + tRNA(AUG1) + 14 tRNA(AUU) + 7 tRNA(CAA) + 2 tRNA(CAC) + 8 tRNA(CAU) + 10 tRNA(CCA) + 2 tRNA(CCC) + 7 tRNA(CCU) + 3 tRNA(CGU) + 9 tRNA(CUA) + 2 tRNA(CUG) + 4 tRNA(CUU) + 9 tRNA(GAA) + 9 tRNA(GAC) + 4 tRNA(GAG) + 10 tRNA(GAU) + 15 tRNA(GCA) + 15 tRNA(GCC) + 17 tRNA(GCU) + 7 tRNA(GGC) + 3 tRNA(GGG) + 42 tRNA(GGU) + 3 tRNA(GUA) + 9 tRNA(GUC) + 11 tRNA(GUG) + 13 tRNA(GUU) + 10 tRNA(UAC) + 7 tRNA(UAU) + 5 tRNA(UCA) + 7 tRNA(UCC) + 4 tRNA(UCG) + 15 tRNA(UCU) + 17 tRNA(UGG) + 18 tRNA(UUA) + 9 tRNA(UUC) + 15 tRNA(UUG) + 15 tRNA(UUU) + 3 tRNA(ACG) + 3 tRNA(AGG) + 5 tRNA(AGU) + tRNA(CGC) + 8 tRNA(GGA) + 5 tRNA(UGC) + 7 tRNA(UGU) + tRNA(CGA) + YNL142W_peptide  (cytoplasm)
   Genes: Ribosome

12066. YNL142W folding (YNL142W_folding_cytoplasm)
   YNL142W_peptide => YNL142W_folding  (cytoplasm)

12067. YNL142W Misfolding (YNL142W_misfolding_cytoplasm)
   YNL142W_folding => YNL142W_misfolding  (cytoplasm)

12068. YNL142W refolding (YNL142W_refolding_cytoplasm)
   YNL142W_misfolding => YNL142W_folding  (cytoplasm)

12069. YNL142W complex formation from its foldings (YNL142W_complex_formation_cytoplasm)
   3 YNL142W_folding => YNL142W_complex  (cytoplasm)

12070. YNL142W complex degradation_cytoplasm (YNL142W_complex_degradation_cytoplasm)
   YNL142W_complex => 3 YNL142W_subunit  (cytoplasm)

12071. degradation of YNL142W Peptide (YNL142W_subunit_degradation)
   648 H2O + 648 ATP + YNL142W_subunit => 648 H+ + 648 phosphate + 13 L-glutamate + 16 L-methionine + 47 L-alanine + 7 L-glutamine + 648 ADP + 19 L-aspartate + 60 L-glycine + 13 L-arginine + 20 L-asparagine + 37 L-serine + 12 L-cysteine + 10 L-histidine + 33 L-isoleucine + 19 L-proline + 36 L-threonine + 17 L-tryptophan + 17 L-tyrosine + 48 L-leucine + 15 L-lysine + 24 L-phenylalanine + 36 L-valine  (cytoplasm)
   Genes: Proteasome

12072. YNL142W Misfolding degradation (YNL142W_degradation_misfolding_cytoplasm)
   YNL142W_misfolding => YNL142W_subunit  (cytoplasm)

12073. biosynthesis of YNL169C Peptide (YNL169C_translation)
   2148 H2O + 1146 ATP + 1002 GTP + 8 Ala-tRNA(GCA) + 5 Ala-tRNA(GCC) + 4 Ala-tRNA(GCG) + 8 Ala-tRNA(GCU) + 11 Arg-tRNA(AGA) + 5 Arg-tRNA(CGU) + 9 Asn-tRNA(AAC) + 19 Asn-tRNA(AAU) + 5 Asp-tRNA(GAC) + 16 Asp-tRNA(GAU) + 11 Gln-tRNA(CAA) + 6 Gln-tRNA(CAG) + 20 Glu-tRNA(GAA) + 10 Glu-tRNA(GAG) + 9 Gly-tRNA(GGC) + 5 Gly-tRNA(GGG) + 12 Gly-tRNA(GGU) + 4 His-tRNA(CAC) + 8 His-tRNA(CAU) + 8 Ile-tRNA(AUA) + 5 Ile-tRNA(AUC) + 8 Ile-tRNA(AUU) + 5 Leu-tRNA(CUA) + 3 Leu-tRNA(CUC) + Leu-tRNA(CUG) + 11 Leu-tRNA(CUU) + 15 Leu-tRNA(UUA) + 13 Leu-tRNA(UUG) + 16 Lys-tRNA(AAA) + 16 Lys-tRNA(AAG) + Met1-tRNA(AUG1) + 13 Met2-tRNA(AUG) + 17 Phe-tRNA(UUC) + 16 Phe-tRNA(UUU) + 9 Pro-tRNA(CCA) + 4 Pro-tRNA(CCC) + 8 Pro-tRNA(CCU) + 4 Ser-tRNA(AGC) + 4 Ser-tRNA(UCA) + 8 Ser-tRNA(UCC) + Ser-tRNA(UCG) + 16 Ser-tRNA(UCU) + 9 Thr-tRNA(ACA) + 3 Thr-tRNA(ACC) + 10 Thr-tRNA(ACU) + 8 Trp-tRNA(UGG) + 5 Tyr-tRNA(UAC) + 8 Tyr-tRNA(UAU) + 6 Val-tRNA(GUA) + 3 Val-tRNA(GUC) + 6 Val-tRNA(GUG) + 22 Val-tRNA(GUU) + 7 Arg-tRNA(AGG) + 3 Arg-tRNA(CGC) + 3 Cys-tRNA(UGC) + 2 Cys-tRNA(UGU) + 10 Gly-tRNA(GGA) + Pro-tRNA(CCG) + 10 Ser-tRNA(AGU) + 4 Thr-tRNA(ACG) + 3 Arg-tRNA(CGA) => 2148 H+ + 2148 phosphate + 1146 ADP + 1002 GDP + 16 tRNA(AAA) + 9 tRNA(AAC) + 16 tRNA(AAG) + 19 tRNA(AAU) + 9 tRNA(ACA) + 3 tRNA(ACC) + 10 tRNA(ACU) + 11 tRNA(AGA) + 4 tRNA(AGC) + 8 tRNA(AUA) + 5 tRNA(AUC) + 13 tRNA(AUG) + tRNA(AUG1) + 8 tRNA(AUU) + 11 tRNA(CAA) + 4 tRNA(CAC) + 6 tRNA(CAG) + 8 tRNA(CAU) + 9 tRNA(CCA) + 4 tRNA(CCC) + 8 tRNA(CCU) + 5 tRNA(CGU) + 5 tRNA(CUA) + 3 tRNA(CUC) + tRNA(CUG) + 11 tRNA(CUU) + 20 tRNA(GAA) + 5 tRNA(GAC) + 10 tRNA(GAG) + 16 tRNA(GAU) + 8 tRNA(GCA) + 5 tRNA(GCC) + 4 tRNA(GCG) + 8 tRNA(GCU) + 9 tRNA(GGC) + 5 tRNA(GGG) + 12 tRNA(GGU) + 6 tRNA(GUA) + 3 tRNA(GUC) + 6 tRNA(GUG) + 22 tRNA(GUU) + 5 tRNA(UAC) + 8 tRNA(UAU) + 4 tRNA(UCA) + 8 tRNA(UCC) + tRNA(UCG) + 16 tRNA(UCU) + 8 tRNA(UGG) + 15 tRNA(UUA) + 17 tRNA(UUC) + 13 tRNA(UUG) + 16 tRNA(UUU) + 4 tRNA(ACG) + 7 tRNA(AGG) + 10 tRNA(AGU) + tRNA(CCG) + 3 tRNA(CGC) + 10 tRNA(GGA) + 3 tRNA(UGC) + 2 tRNA(UGU) + 3 tRNA(CGA) + YNL169C_peptide  (cytoplasm)
   Genes: Ribosome